1648923.37 (emmamglass/ProbioticsAndWomensHealth): Phenylpropanoid biosynthesis
Organism: Bacillus paralicheniformis
4 reactions and 6 genes.
The model file names no subsystems; reactions are grouped by the subsystem or pathway that their identifiers have in BiGG, VMH, KEGG or MetaCyc, so a group may be only a fragment of its pathway.
Identifiers like blh:BaLi_c36070 are KEGG genes, often of other species, which seem to stand in for this genome's matching genes.

- beta-D-Glucosyl-2-coumarinate + H2O <=> 2-Coumarinate + beta-D-Glucose in the cytosol. Beta-D-Glucosyl-2-Coumarinate Glucohydrolase (EC 3.2.1.21), encoded by blh:BaLi_c36070 or now:GBF35_11770 or noa:BKM31_32915 or mfol:DXT68_14260.
- 5-Hydroxyferuloyl-CoA + S-Adenosyl-L-methionine <=> Sinapoyl-CoA + S-Adenosyl-homocysteine + H+ in the cytosol. S-Adenosyl-L-Methionine:Caffeoyl-Coa 3-O-Methyltransferase (EC 2.1.1.104), encoded by bce:BC4378.
- 4-Coumarate + H+ => 4-Vinylphenol + CO2 in the cytosol. phenylacrylic acid decarboxylase (EC 4.1.1.-), encoded by blh:BaLi_c04380.
- Caffeate + H+ => 3,4-Dihydroxystyrene + CO2 in the cytosol. rxn02415 (EC 4.1.1.-), encoded by blh:BaLi_c04380.